Generated by homology with MetaCyc database (JunGeng/Microbiota-D3): putrescine biosynthesis II
Organism: Parabacteroides merdae ATCC 43184
3 reactions and 3 genes.

- L-arginine + H+ <-> agmatine + CO2 in the system. arginine decarboxylase;arginine decarboxylase, degradative;pyruvoyl-dependent arginine decarboxylase;arginine decarboxylase, biosynthetic (EC 4.1.1.19), encoded by speA.
- agmatine + H2O -> ammonium + N-carbamoylputrescine in the system. agmatine deaminase;agmatine iminohydrolase;agmatine deiminase (EC 3.5.3.12), encoded by DY317_RS17280.
- N-carbamoylputrescine + 2 H+ + H2O -> ammonium + CO2 + putrescine in the system. N-carbamoylputrescine amidohydrolase;N-carbamolyputrescine amidohydrolase (EC 3.5.1.53), encoded by DY317_RS17285.

Genes: speA, DY317_RS17280, DY317_RS17285